Alanine and aspartate metabolism in Saccharomyces cerevisiae
Subsystem of Lahtvee2016 - Automatically generated model for S. cerevisiae - etoh60_1 (BioModels MODEL1511100006), a genome-scale metabolic model of Saccharomyces cerevisiae. It holds 5 reactions.

1. Homocysteine S-methyltransferase 1 (MHT1_OLD), EC 2.1.1.10
   S-adenosyl-L-methionine + homocysteine -> S-adenosyl-L-homocysteine + L-methionine  (cytosol)

2. Aspartate aminotransferase, mitochondrial (r0540), EC 2.6.1.1
   oxaloacetate + L-glutamate <-> L-aspartate + 2-oxoglutarate  (mitochondria)

3. Putative mitochondrial carnitine O-acetyltransferase (YAT1_OLD), EC 2.3.1.7
   coenzyme A + O-acetylcarnitine -> acetyl-CoA + carnitinium  (mitochondria)

4. Aspartate aminotransferase, cytoplasmic (r0541), EC 2.6.1.1
   oxaloacetate + L-glutamate <-> L-aspartate + 2-oxoglutarate  (cytosol)

5. Asparagine synthetase [glutamine-hydrolyzing] 1 (r0544), EC 6.3.5.4
   ATP + L-aspartate + L-glutamine + H2O -> AMP + L-asparagine + L-glutamate + diphosphate  (cytosol)